One subsystem of creinhardtii (AuReMe/aureme_docker), a genome-scale metabolic model of Chlamydomonas reinhardtii: 348 reactions and 65 genes (part 2 of 4).

reaction | equation | compartment | EC | gene rule | PMID
triacylglycerol acylhydrolase (18:1(11Z)/18:1(9Z)/18:1(11Z)) | Triacylglycerol (18:1(11Z)/18:1(9Z)/18:1(11Z)) + H2O => 1,2-Diacyl-sn-glycerol (1-(11Z)-octadecenoyl,2-(9Z)-octadecenoyl, 18:1(11Z)/18:1(9Z)) + octadecenoate (18:1(11Z)) + H+ | cytosol | - | Cre01.g002400.t1.1 or Cre03.g144524.t1.1 or Cre14.g611552.t1.1 or Cre14.g615550.t1.1 or Cre09.g391986.t1.1 or Cre03.g193500.t1.2 or Cre05.g234801.t1.1 or Cre06.g275150.t1.2 or Cre07.g325150.t1.1 or (Cre12.g541352.t1.1 or Cre12.g541352.t2.1) or Cre12.g498750.t1.1 or Cre17.g698600.t1.1 or Cre17.g699100.t1.1 or Cre07.g322900.t1.1 | -
acyl-CoA: diacylglycerol acyltransferase (18:1(9Z)) | 1,2-Diacyl-sn-glycerol (1-(11Z)-octadecenoyl,2-(9Z)-octadecenoyl, 18:1(11Z)/18:1(9Z)) + (9Z)-octadecenoyl-coa => Triacylglycerol (18:1(11Z)/18:1(9Z)/18:1(9Z)) + Coenzyme A | cytosol | - | Cre01.g045903.t1.1 or Cre12.g557750.t1.1 or Cre03.g205050.t1.2 or Cre09.g386912.t1.1 or Cre06.g299050.t1.2 or Cre02.g079050.t1.1 | -
triacylglycerol acylhydrolase (18:1(11Z)/18:1(9Z)/18:1(9Z)) | Triacylglycerol (18:1(11Z)/18:1(9Z)/18:1(9Z)) + H2O => 1,2-Diacyl-sn-glycerol (1-(11Z)-octadecenoyl,2-(9Z)-octadecenoyl, 18:1(11Z)/18:1(9Z)) + octadecenoate (18:1(9Z)) + H+ | cytosol | - | Cre01.g002400.t1.1 or Cre03.g144524.t1.1 or Cre14.g611552.t1.1 or Cre14.g615550.t1.1 or Cre09.g391986.t1.1 or Cre03.g193500.t1.2 or Cre05.g234801.t1.1 or Cre06.g275150.t1.2 or Cre07.g325150.t1.1 or (Cre12.g541352.t1.1 or Cre12.g541352.t2.1) or Cre12.g498750.t1.1 or Cre17.g698600.t1.1 or Cre17.g699100.t1.1 or Cre07.g322900.t1.1 | -
acyl-CoA: diacylglycerol acyltransferase (18:3(5Z,9Z,12Z)) | 1,2-Diacyl-sn-glycerol (1-(11Z)-octadecenoyl,2-(9Z)-octadecenoyl, 18:1(11Z)/18:1(9Z)) + pinolenyl-coa => Triacylglycerol (18:1(11Z)/18:1(9Z)/18:3(5Z,9Z,12Z)) + Coenzyme A | cytosol | - | Cre01.g045903.t1.1 or Cre12.g557750.t1.1 or Cre03.g205050.t1.2 or Cre09.g386912.t1.1 or Cre06.g299050.t1.2 or Cre02.g079050.t1.1 | -
triacylglycerol acylhydrolase (18:1(11Z)/18:1(9Z)/18:3(5Z,9Z,12Z)) | Triacylglycerol (18:1(11Z)/18:1(9Z)/18:3(5Z,9Z,12Z)) + H2O => 1,2-Diacyl-sn-glycerol (1-(11Z)-octadecenoyl,2-(9Z)-octadecenoyl, 18:1(11Z)/18:1(9Z)) + pinolenic acid (18:3(5Z,9Z,12Z)) + H+ | cytosol | - | Cre01.g002400.t1.1 or Cre03.g144524.t1.1 or Cre14.g611552.t1.1 or Cre14.g615550.t1.1 or Cre09.g391986.t1.1 or Cre03.g193500.t1.2 or Cre05.g234801.t1.1 or Cre06.g275150.t1.2 or Cre07.g325150.t1.1 or (Cre12.g541352.t1.1 or Cre12.g541352.t2.1) or Cre12.g498750.t1.1 or Cre17.g698600.t1.1 or Cre17.g699100.t1.1 or Cre07.g322900.t1.1 | -
acyl-CoA: diacylglycerol acyltransferase (18:4(5Z,9Z,12Z,15Z)) | 1,2-Diacyl-sn-glycerol (1-(11Z)-octadecenoyl,2-(9Z)-octadecenoyl, 18:1(11Z)/18:1(9Z)) + coniferonyl-coa => Triacylglycerol (18:1(11Z)/18:1(9Z)/18:4(5Z,9Z,12Z,15Z)) + Coenzyme A | cytosol | - | Cre01.g045903.t1.1 or Cre12.g557750.t1.1 or Cre03.g205050.t1.2 or Cre09.g386912.t1.1 or Cre06.g299050.t1.2 or Cre02.g079050.t1.1 | -
triacylglycerol acylhydrolase (18:1(11Z)/18:1(9Z)/18:4(5Z,9Z,12Z,15Z)) | Triacylglycerol (18:1(11Z)/18:1(9Z)/18:4(5Z,9Z,12Z,15Z)) + H2O => 1,2-Diacyl-sn-glycerol (1-(11Z)-octadecenoyl,2-(9Z)-octadecenoyl, 18:1(11Z)/18:1(9Z)) + coniferonic acid (18:4(5Z,9Z,12Z,15Z)) | cytosol | - | Cre01.g002400.t1.1 or Cre03.g144524.t1.1 or Cre14.g611552.t1.1 or Cre14.g615550.t1.1 or Cre09.g391986.t1.1 or Cre03.g193500.t1.2 or Cre05.g234801.t1.1 or Cre06.g275150.t1.2 or Cre07.g325150.t1.1 or (Cre12.g541352.t1.1 or Cre12.g541352.t2.1) or Cre12.g498750.t1.1 or Cre17.g698600.t1.1 or Cre17.g699100.t1.1 or Cre07.g322900.t1.1 | -
betaine lipid synthase (3-amino-3-carboxypropyltransferase) (18:1(11Z)/18:1(9Z)) | 1,2-Diacyl-sn-glycerol (1-(11Z)-octadecenoyl,2-(9Z)-octadecenoyl, 18:1(11Z)/18:1(9Z)) + S-Adenosyl-L-methionine => diacylglycerolhomoserine (18:1(11Z)/18:1(9Z)) + 5-Methylthioadenosine + H+ | cytosol | - | Cre07.g324200.t1.2 | -
betaine lipid synthase (trimethylase) (18:1(11Z)/18:1(9Z)) | diacylglycerolhomoserine (18:1(11Z)/18:1(9Z)) + 3 S-Adenosyl-L-methionine => diacylglyceryl-N,N,N-trimethylhomoserine (18:1(11Z)/18:1(9Z)) + 3 S-Adenosyl-L-homocysteine + 3 H+ | cytosol | - | Cre07.g324200.t1.2 | -
oleate desaturase (18:1(11Z)/18:2(9Z,12Z)) (DGTS) | diacylglyceryl-N,N,N-trimethylhomoserine (18:1(11Z)/18:1(9Z)) + O2 + 2 Nicotinamide adenine dinucleotide - reduced => diacylglyceryl-N,N,N-trimethylhomoserine (18:1(11Z)/18:2(9Z,12Z)) + 2 H2O + 2 Nicotinamide adenine dinucleotide | cytosol | - | Cre13.g590500.t1.1 or Cre17.g711150.t1.2 or Cre06.g288650.t1.2 | -
delta5 desaturase (18:1(11Z)/18:3(5Z,9Z,12Z)) (DGTS) | diacylglyceryl-N,N,N-trimethylhomoserine (18:1(11Z)/18:2(9Z,12Z)) + O2 + 2 Nicotinamide adenine dinucleotide - reduced => diacylglyceryl-N,N,N-trimethylhomoserine (18:1(11Z)/18:3(5Z,9Z,12Z)) + 2 H2O + 2 Nicotinamide adenine dinucleotide | cytosol | - | (Cre10.g453600.t1.2 or Cre10.g453600.t2.1) or Cre13.g590500.t1.1 or Cre17.g711150.t1.2 or Cre06.g288650.t1.2 | -
linoleate desaturase (18:1(11Z)/18:4(5Z,9Z,12Z,15Z)) (DGTS) | diacylglyceryl-N,N,N-trimethylhomoserine (18:1(11Z)/18:3(5Z,9Z,12Z)) + O2 + 2 Nicotinamide adenine dinucleotide - reduced => diacylglyceryl-N,N,N-trimethylhomoserine (18:1(11Z)/18:4(5Z,9Z,12Z,15Z)) + 2 H2O + 2 Nicotinamide adenine dinucleotide | cytosol | - | Cre01.g037600.t1.1 or Cre01.g037650.t1.2 or Cre01.g037700.t1.2 or Cre13.g590500.t1.1 or Cre17.g711150.t1.2 or Cre06.g288650.t1.2 | -
1,2-diacyl-sn-glycerol acylhydrolase (18:1(11Z)/18:1(9Z)) | 1,2-Diacyl-sn-glycerol (1-(11Z)-octadecenoyl,2-(9Z)-octadecenoyl, 18:1(11Z)/18:1(9Z)) + H2O => 1-monoacylglycerol (18:1(11Z)) + octadecenoate (18:1(9Z)) + H+ | cytosol | - | Cre01.g002400.t1.1 or Cre03.g144524.t1.1 or Cre14.g611552.t1.1 or Cre14.g615550.t1.1 or Cre09.g391986.t1.1 or Cre03.g193500.t1.2 or Cre05.g234801.t1.1 or Cre06.g275150.t1.2 or Cre07.g325150.t1.1 or (Cre12.g541352.t1.1 or Cre12.g541352.t2.1) or Cre12.g498750.t1.1 or Cre17.g698600.t1.1 or Cre17.g699100.t1.1 or Cre07.g322900.t1.1 | -
diacylglycerol kinase (18:1(11Z)/18:1(9Z)) | ATP + 1,2-Diacyl-sn-glycerol (1-(11Z)-octadecenoyl,2-(9Z)-octadecenoyl, 18:1(11Z)/18:1(9Z)) => ADP + 1-(11Z)-octadecenoyl,2-(9Z)-octadecenoyl-sn-glycerol 3-phosphate + H+ | cytosol | - | Cre07.g312400.t1.1 or Cre07.g325550.t1.1 | -
phospholipid: diacylglycerol acyltransferase (18:1(9Z)) | 1-(11Z)-octadecenoyl,2-(9Z)-octadecenoyl-sn-glycerol 3-phosphate + 1,2-Diacyl-sn-glycerol (1-hexadecanoyl,2-(11Z)-octadecenoyl, 16:0/18:1(11Z)) => 1-octadec-11-enoyl-sn-glycerol 3-phosphate + Triacylglycerol (16:0/18:1(11Z)/18:1(9Z)) | cytosol | - | Cre02.g106400.t1.1 | -
phospholipid: diacylglycerol acyltransferase (18:1(9Z)) | 1-(11Z)-octadecenoyl,2-(9Z)-octadecenoyl-sn-glycerol 3-phosphate + 1,2-Diacyl-sn-glycerol (1-hexadecanoyl,2-(9Z)-octadecenoyl, 16:0/18:1(9Z)) => 1-octadec-11-enoyl-sn-glycerol 3-phosphate + Triacylglycerol (16:0/18:1(9Z)/18:1(9Z)) | cytosol | - | Cre02.g106400.t1.1 | -
phospholipid: diacylglycerol acyltransferase (18:1(9Z)) | 1-(11Z)-octadecenoyl,2-(9Z)-octadecenoyl-sn-glycerol 3-phosphate + 1,2-Diacyl-sn-glycerol (1-octadecanoyl,2-(9Z)-octadecenoyl, 18:0/18:1(9Z)) => 1-octadec-11-enoyl-sn-glycerol 3-phosphate + Triacylglycerol (18:0/18:1(9Z)/18:1(9Z)) | cytosol | - | Cre02.g106400.t1.1 | -
phospholipid: diacylglycerol acyltransferase (18:1(9Z)) | 1-(11Z)-octadecenoyl,2-(9Z)-octadecenoyl-sn-glycerol 3-phosphate + 1,2-Diacyl-sn-glycerol (1,2-di-(11Z)-octadecenoyl, 18:1(11Z)/18:1(11Z)) => 1-octadec-11-enoyl-sn-glycerol 3-phosphate + Triacylglycerol (18:1(11Z)/18:1(11Z)/18:1(9Z)) | cytosol | - | Cre02.g106400.t1.1 | -
phospholipid: diacylglycerol acyltransferase (18:1(9Z)) | 1-(11Z)-octadecenoyl,2-(9Z)-octadecenoyl-sn-glycerol 3-phosphate + 1,2-Diacyl-sn-glycerol (1-(11Z)-octadecenoyl,2-(9Z)-octadecenoyl, 18:1(11Z)/18:1(9Z)) => 1-octadec-11-enoyl-sn-glycerol 3-phosphate + Triacylglycerol (18:1(11Z)/18:1(9Z)/18:1(9Z)) | cytosol | - | Cre02.g106400.t1.1 | -
phospholipid: diacylglycerol acyltransferase (18:1(9Z)) | 1-(11Z)-octadecenoyl,2-(9Z)-octadecenoyl-sn-glycerol 3-phosphate + 1,2-Diacyl-sn-glycerol (1-(9Z)-octadecenoyl,2-(11Z)-octadecenoyl, 18:1(9Z)/18:1(11Z)) => 1-octadec-11-enoyl-sn-glycerol 3-phosphate + Triacylglycerol (18:1(9Z)/18:1(11Z)/18:1(9Z)) | cytosol | - | Cre02.g106400.t1.1 | -
triacylglycerol acylhydrolase (18:1(9Z)/18:1(11Z)/18:1(9Z)) | Triacylglycerol (18:1(9Z)/18:1(11Z)/18:1(9Z)) + H2O => 1,2-Diacyl-sn-glycerol (1-(9Z)-octadecenoyl,2-(11Z)-octadecenoyl, 18:1(9Z)/18:1(11Z)) + octadecenoate (18:1(9Z)) + H+ | cytosol | - | Cre01.g002400.t1.1 or Cre03.g144524.t1.1 or Cre14.g611552.t1.1 or Cre14.g615550.t1.1 or Cre09.g391986.t1.1 or Cre03.g193500.t1.2 or Cre05.g234801.t1.1 or Cre06.g275150.t1.2 or Cre07.g325150.t1.1 or (Cre12.g541352.t1.1 or Cre12.g541352.t2.1) or Cre12.g498750.t1.1 or Cre17.g698600.t1.1 or Cre17.g699100.t1.1 or Cre07.g322900.t1.1 | -
acyl-CoA: diacylglycerol acyltransferase (16:0) | 1,2-Diacyl-sn-glycerol (1-(9Z)-octadecenoyl,2-(11Z)-octadecenoyl, 18:1(9Z)/18:1(11Z)) + Palmitoyl-CoA (n-C16:0CoA) => Triacylglycerol (18:1(9Z)/18:1(11Z)/16:0) + Coenzyme A | cytosol | - | Cre01.g045903.t1.1 or Cre12.g557750.t1.1 or Cre03.g205050.t1.2 or Cre09.g386912.t1.1 or Cre06.g299050.t1.2 or Cre02.g079050.t1.1 | -
triacylglycerol acylhydrolase (18:1(9Z)/18:1(11Z)/16:0) | Triacylglycerol (18:1(9Z)/18:1(11Z)/16:0) + H2O => 1,2-Diacyl-sn-glycerol (1-(9Z)-octadecenoyl,2-(11Z)-octadecenoyl, 18:1(9Z)/18:1(11Z)) + Hexadecanoate (n-C16:0) + H+ | cytosol | - | Cre01.g002400.t1.1 or Cre03.g144524.t1.1 or Cre14.g611552.t1.1 or Cre14.g615550.t1.1 or Cre09.g391986.t1.1 or Cre03.g193500.t1.2 or Cre05.g234801.t1.1 or Cre06.g275150.t1.2 or Cre07.g325150.t1.1 or (Cre12.g541352.t1.1 or Cre12.g541352.t2.1) or Cre12.g498750.t1.1 or Cre17.g698600.t1.1 or Cre17.g699100.t1.1 or Cre07.g322900.t1.1 | -
acyl-CoA: diacylglycerol acyltransferase (18:0) | 1,2-Diacyl-sn-glycerol (1-(9Z)-octadecenoyl,2-(11Z)-octadecenoyl, 18:1(9Z)/18:1(11Z)) + octadecanoyl-coa => Triacylglycerol (18:1(9Z)/18:1(11Z)/18:0) + Coenzyme A | cytosol | - | Cre01.g045903.t1.1 or Cre12.g557750.t1.1 or Cre03.g205050.t1.2 or Cre09.g386912.t1.1 or Cre06.g299050.t1.2 or Cre02.g079050.t1.1 | -
triacylglycerol acylhydrolase (18:1(9Z)/18:1(11Z)/18:0) | Triacylglycerol (18:1(9Z)/18:1(11Z)/18:0) + H2O => 1,2-Diacyl-sn-glycerol (1-(9Z)-octadecenoyl,2-(11Z)-octadecenoyl, 18:1(9Z)/18:1(11Z)) + octadecanoate (n-C18:0) + H+ | cytosol | - | Cre01.g002400.t1.1 or Cre03.g144524.t1.1 or Cre14.g611552.t1.1 or Cre14.g615550.t1.1 or Cre09.g391986.t1.1 or Cre03.g193500.t1.2 or Cre05.g234801.t1.1 or Cre06.g275150.t1.2 or Cre07.g325150.t1.1 or (Cre12.g541352.t1.1 or Cre12.g541352.t2.1) or Cre12.g498750.t1.1 or Cre17.g698600.t1.1 or Cre17.g699100.t1.1 or Cre07.g322900.t1.1 | -
acyl-CoA: diacylglycerol acyltransferase (18:1(11Z)) | 1,2-Diacyl-sn-glycerol (1-(9Z)-octadecenoyl,2-(11Z)-octadecenoyl, 18:1(9Z)/18:1(11Z)) + (11Z)-octadecenoyl-coa => Triacylglycerol (18:1(9Z)/18:1(11Z)/18:1(11Z)) + Coenzyme A | cytosol | - | Cre01.g045903.t1.1 or Cre12.g557750.t1.1 or Cre03.g205050.t1.2 or Cre09.g386912.t1.1 or Cre06.g299050.t1.2 or Cre02.g079050.t1.1 | -
triacylglycerol acylhydrolase (18:1(9Z)/18:1(11Z)/18:1(11Z)) | Triacylglycerol (18:1(9Z)/18:1(11Z)/18:1(11Z)) + H2O => 1,2-Diacyl-sn-glycerol (1-(9Z)-octadecenoyl,2-(11Z)-octadecenoyl, 18:1(9Z)/18:1(11Z)) + octadecenoate (18:1(11Z)) + H+ | cytosol | - | Cre01.g002400.t1.1 or Cre03.g144524.t1.1 or Cre14.g611552.t1.1 or Cre14.g615550.t1.1 or Cre09.g391986.t1.1 or Cre03.g193500.t1.2 or Cre05.g234801.t1.1 or Cre06.g275150.t1.2 or Cre07.g325150.t1.1 or (Cre12.g541352.t1.1 or Cre12.g541352.t2.1) or Cre12.g498750.t1.1 or Cre17.g698600.t1.1 or Cre17.g699100.t1.1 or Cre07.g322900.t1.1 | -
acyl-CoA: diacylglycerol acyltransferase (18:1(9Z)) | 1,2-Diacyl-sn-glycerol (1-(9Z)-octadecenoyl,2-(11Z)-octadecenoyl, 18:1(9Z)/18:1(11Z)) + (9Z)-octadecenoyl-coa => Triacylglycerol (18:1(9Z)/18:1(11Z)/18:1(9Z)) + Coenzyme A | cytosol | - | Cre01.g045903.t1.1 or Cre12.g557750.t1.1 or Cre03.g205050.t1.2 or Cre09.g386912.t1.1 or Cre06.g299050.t1.2 or Cre02.g079050.t1.1 | -
acyl-CoA: diacylglycerol acyltransferase (18:3(5Z,9Z,12Z)) | 1,2-Diacyl-sn-glycerol (1-(9Z)-octadecenoyl,2-(11Z)-octadecenoyl, 18:1(9Z)/18:1(11Z)) + pinolenyl-coa => Triacylglycerol (18:1(9Z)/18:1(11Z)/18:3(5Z,9Z,12Z)) + Coenzyme A | cytosol | - | Cre01.g045903.t1.1 or Cre12.g557750.t1.1 or Cre03.g205050.t1.2 or Cre09.g386912.t1.1 or Cre06.g299050.t1.2 or Cre02.g079050.t1.1 | -
triacylglycerol acylhydrolase (18:1(9Z)/18:1(11Z)/18:3(5Z,9Z,12Z)) | Triacylglycerol (18:1(9Z)/18:1(11Z)/18:3(5Z,9Z,12Z)) + H2O => 1,2-Diacyl-sn-glycerol (1-(9Z)-octadecenoyl,2-(11Z)-octadecenoyl, 18:1(9Z)/18:1(11Z)) + pinolenic acid (18:3(5Z,9Z,12Z)) + H+ | cytosol | - | Cre01.g002400.t1.1 or Cre03.g144524.t1.1 or Cre14.g611552.t1.1 or Cre14.g615550.t1.1 or Cre09.g391986.t1.1 or Cre03.g193500.t1.2 or Cre05.g234801.t1.1 or Cre06.g275150.t1.2 or Cre07.g325150.t1.1 or (Cre12.g541352.t1.1 or Cre12.g541352.t2.1) or Cre12.g498750.t1.1 or Cre17.g698600.t1.1 or Cre17.g699100.t1.1 or Cre07.g322900.t1.1 | -
acyl-CoA: diacylglycerol acyltransferase (18:4(5Z,9Z,12Z,15Z)) | 1,2-Diacyl-sn-glycerol (1-(9Z)-octadecenoyl,2-(11Z)-octadecenoyl, 18:1(9Z)/18:1(11Z)) + coniferonyl-coa => Triacylglycerol (18:1(9Z)/18:1(11Z)/18:4(5Z,9Z,12Z,15Z)) + Coenzyme A | cytosol | - | Cre01.g045903.t1.1 or Cre12.g557750.t1.1 or Cre03.g205050.t1.2 or Cre09.g386912.t1.1 or Cre06.g299050.t1.2 or Cre02.g079050.t1.1 | -
triacylglycerol acylhydrolase (18:1(9Z)/18:1(11Z)/18:4(5Z,9Z,12Z,15Z)) | Triacylglycerol (18:1(9Z)/18:1(11Z)/18:4(5Z,9Z,12Z,15Z)) + H2O => 1,2-Diacyl-sn-glycerol (1-(9Z)-octadecenoyl,2-(11Z)-octadecenoyl, 18:1(9Z)/18:1(11Z)) + coniferonic acid (18:4(5Z,9Z,12Z,15Z)) | cytosol | - | Cre01.g002400.t1.1 or Cre03.g144524.t1.1 or Cre14.g611552.t1.1 or Cre14.g615550.t1.1 or Cre09.g391986.t1.1 or Cre03.g193500.t1.2 or Cre05.g234801.t1.1 or Cre06.g275150.t1.2 or Cre07.g325150.t1.1 or (Cre12.g541352.t1.1 or Cre12.g541352.t2.1) or Cre12.g498750.t1.1 or Cre17.g698600.t1.1 or Cre17.g699100.t1.1 or Cre07.g322900.t1.1 | -
betaine lipid synthase (3-amino-3-carboxypropyltransferase) (18:1(9Z)/18:1(11Z)) | 1,2-Diacyl-sn-glycerol (1-(9Z)-octadecenoyl,2-(11Z)-octadecenoyl, 18:1(9Z)/18:1(11Z)) + S-Adenosyl-L-methionine => diacylglycerolhomoserine (18:1(9Z)/18:1(11Z)) + 5-Methylthioadenosine + H+ | cytosol | - | Cre07.g324200.t1.2 | -
betaine lipid synthase (trimethylase) (18:1(9Z)/18:1(11Z)) | diacylglycerolhomoserine (18:1(9Z)/18:1(11Z)) + 3 S-Adenosyl-L-methionine => diacylglyceryl-N,N,N-trimethylhomoserine (18:1(9Z)/18:1(11Z)) + 3 S-Adenosyl-L-homocysteine + 3 H+ | cytosol | - | Cre07.g324200.t1.2 | -
oleate desaturase (18:2(9Z,12Z)/18:1(11Z)) | diacylglyceryl-N,N,N-trimethylhomoserine (18:1(9Z)/18:1(11Z)) + O2 + 2 Nicotinamide adenine dinucleotide - reduced => diacylglyceryl-N,N,N-trimethylhomoserine (18:2(9Z,12Z)/18:1(11Z)) + 2 H2O + 2 Nicotinamide adenine dinucleotide | cytosol | - | Cre13.g590500.t1.1 or Cre17.g711150.t1.2 or Cre06.g288650.t1.2 | -
linoleate desaturase (18:3(9Z,12Z,15Z)/18:1(11Z)) | diacylglyceryl-N,N,N-trimethylhomoserine (18:2(9Z,12Z)/18:1(11Z)) + O2 + 2 Nicotinamide adenine dinucleotide - reduced => diacylglyceryl-N,N,N-trimethylhomoserine (18:3(9Z,12Z,15Z)/18:1(11Z)) + 2 H2O + 2 Nicotinamide adenine dinucleotide | cytosol | - | Cre01.g037600.t1.1 or Cre01.g037650.t1.2 or Cre01.g037700.t1.2 or Cre13.g590500.t1.1 or Cre17.g711150.t1.2 or Cre06.g288650.t1.2 | -
1,2-diacyl-sn-glycerol acylhydrolase (18:1(9Z)/18:1(11Z)) | 1,2-Diacyl-sn-glycerol (1-(9Z)-octadecenoyl,2-(11Z)-octadecenoyl, 18:1(9Z)/18:1(11Z)) + H2O => 1-monoacylglycerol (18:1(9Z)) + octadecenoate (18:1(11Z)) + H+ | cytosol | - | Cre01.g002400.t1.1 or Cre03.g144524.t1.1 or Cre14.g611552.t1.1 or Cre14.g615550.t1.1 or Cre09.g391986.t1.1 or Cre03.g193500.t1.2 or Cre05.g234801.t1.1 or Cre06.g275150.t1.2 or Cre07.g325150.t1.1 or (Cre12.g541352.t1.1 or Cre12.g541352.t2.1) or Cre12.g498750.t1.1 or Cre17.g698600.t1.1 or Cre17.g699100.t1.1 or Cre07.g322900.t1.1 | -
1-acylglycerol acylhydrolase (18:1(9Z)) | 1-monoacylglycerol (18:1(9Z)) + H2O => Glycerol + octadecenoate (18:1(9Z)) + H+ | cytosol | - | Cre01.g028250.t1.2 or Cre01.g038900.t1.1 | -
diacylglycerol kinase (18:1(9Z)/18:1(11Z)) | ATP + 1,2-Diacyl-sn-glycerol (1-(9Z)-octadecenoyl,2-(11Z)-octadecenoyl, 18:1(9Z)/18:1(11Z)) => ADP + 1-(9Z)-octadecenoyl,2-(11Z)-octadecenoyl-sn-glycerol 3-phosphate + H+ | cytosol | - | Cre07.g312400.t1.1 or Cre07.g325550.t1.1 | -
phosphatidate phosphatase (18:1(9Z)/18:1(11Z)) | 1-(9Z)-octadecenoyl,2-(11Z)-octadecenoyl-sn-glycerol 3-phosphate + H2O => 1,2-Diacyl-sn-glycerol (1-(9Z)-octadecenoyl,2-(11Z)-octadecenoyl, 18:1(9Z)/18:1(11Z)) + Phosphate | cytosol | - | - | -
phospholipid: diacylglycerol acyltransferase (16:0) | 1-(11Z)-octadecenoyl,2-hexadecanoyl-sn-glycerol 3-phosphate + 1,2-Diacyl-sn-glycerol (1-(9Z)-octadecenoyl,2-(11Z)-octadecenoyl, 18:1(9Z)/18:1(11Z)) => 1-octadec-11-enoyl-sn-glycerol 3-phosphate + Triacylglycerol (18:1(9Z)/18:1(11Z)/16:0) | cytosol | - | Cre02.g106400.t1.1 | -
phospholipid: diacylglycerol acyltransferase (16:0) | 1-(9Z)-octadecenoyl,2-hexadecanoyl-sn-glycerol 3-phosphate + 1,2-Diacyl-sn-glycerol (1-(9Z)-octadecenoyl,2-(11Z)-octadecenoyl, 18:1(9Z)/18:1(11Z)) => 1-octadec-9-enoyl-sn-glycerol 3-phosphate + Triacylglycerol (18:1(9Z)/18:1(11Z)/16:0) | cytosol | - | Cre02.g106400.t1.1 | -
1-octadec-9-enoyl-sn-glycerol 3-phosphateO-acyltransferase (n-C16:0) (CoA substrate) | 1-octadec-9-enoyl-sn-glycerol 3-phosphate + Palmitoyl-CoA (n-C16:0CoA) => Coenzyme A + 1-(9Z)-octadecenoyl,2-hexadecanoyl-sn-glycerol 3-phosphate | cytosol | - | Cre09.g398289.t1.1 | -
phospholipid: diacylglycerol acyltransferase (16:0) | 1-(9Z)-octadecenoyl,2-hexadecanoyl-sn-glycerol 3-phosphate + 1,2-Diacyl-sn-glycerol (1-hexadecanoyl,2-(11Z)-octadecenoyl, 16:0/18:1(11Z)) => 1-octadec-9-enoyl-sn-glycerol 3-phosphate + Triacylglycerol (16:0/18:1(11Z)/16:0) | cytosol | - | Cre02.g106400.t1.1 | -
1-octadec-9-enoyl-sn-glycerol 3-phosphateO-acyltransferase ((11Z)-C18:1) (CoA substrate) | 1-octadec-9-enoyl-sn-glycerol 3-phosphate + (11Z)-octadecenoyl-coa => Coenzyme A + 1-(9Z)-octadecenoyl,2-(11Z)-octadecenoyl-sn-glycerol 3-phosphate | cytosol | - | Cre09.g398289.t1.1 | -
phospholipid: diacylglycerol acyltransferase (18:1(11Z)) | 1-(9Z)-octadecenoyl,2-(11Z)-octadecenoyl-sn-glycerol 3-phosphate + 1,2-Diacyl-sn-glycerol (1-hexadecanoyl,2-(11Z)-octadecenoyl, 16:0/18:1(11Z)) => 1-octadec-9-enoyl-sn-glycerol 3-phosphate + Triacylglycerol (16:0/18:1(11Z)/18:1(11Z)) | cytosol | - | Cre02.g106400.t1.1 | -
1-octadec-9-enoyl-sn-glycerol 3-phosphateO-acyltransferase ((9Z)-C18:1) (CoA substrate) | 1-octadec-9-enoyl-sn-glycerol 3-phosphate + (9Z)-octadecenoyl-coa => Coenzyme A + 1,2-di-(9Z)-octadecenoyl-sn-glycerol 3-phosphate | cytosol | - | Cre09.g398289.t1.1 | -
phosphatidate phosphatase (18:1(9Z)/18:1(9Z)) | 1,2-di-(9Z)-octadecenoyl-sn-glycerol 3-phosphate + H2O => 1,2-Diacyl-sn-glycerol (1,2-di-(9Z)-octadecenoyl, 18:1(9Z)/18:1(9Z)) + Phosphate | cytosol | - | - | -
acyl-CoA: diacylglycerol acyltransferase (16:0) | 1,2-Diacyl-sn-glycerol (1,2-di-(9Z)-octadecenoyl, 18:1(9Z)/18:1(9Z)) + Palmitoyl-CoA (n-C16:0CoA) => Triacylglycerol (18:1(9Z)/18:1(9Z)/16:0) + Coenzyme A | cytosol | - | Cre01.g045903.t1.1 or Cre12.g557750.t1.1 or Cre03.g205050.t1.2 or Cre09.g386912.t1.1 or Cre06.g299050.t1.2 or Cre02.g079050.t1.1 | -
triacylglycerol acylhydrolase (18:1(9Z)/18:1(9Z)/16:0) | Triacylglycerol (18:1(9Z)/18:1(9Z)/16:0) + H2O => 1,2-Diacyl-sn-glycerol (1,2-di-(9Z)-octadecenoyl, 18:1(9Z)/18:1(9Z)) + Hexadecanoate (n-C16:0) + H+ | cytosol | - | Cre01.g002400.t1.1 or Cre03.g144524.t1.1 or Cre14.g611552.t1.1 or Cre14.g615550.t1.1 or Cre09.g391986.t1.1 or Cre03.g193500.t1.2 or Cre05.g234801.t1.1 or Cre06.g275150.t1.2 or Cre07.g325150.t1.1 or (Cre12.g541352.t1.1 or Cre12.g541352.t2.1) or Cre12.g498750.t1.1 or Cre17.g698600.t1.1 or Cre17.g699100.t1.1 or Cre07.g322900.t1.1 | -
acyl-CoA: diacylglycerol acyltransferase (18:0) | 1,2-Diacyl-sn-glycerol (1,2-di-(9Z)-octadecenoyl, 18:1(9Z)/18:1(9Z)) + octadecanoyl-coa => Triacylglycerol (18:1(9Z)/18:1(9Z)/18:0) + Coenzyme A | cytosol | - | Cre01.g045903.t1.1 or Cre12.g557750.t1.1 or Cre03.g205050.t1.2 or Cre09.g386912.t1.1 or Cre06.g299050.t1.2 or Cre02.g079050.t1.1 | -
triacylglycerol acylhydrolase (18:1(9Z)/18:1(9Z)/18:0) | Triacylglycerol (18:1(9Z)/18:1(9Z)/18:0) + H2O => 1,2-Diacyl-sn-glycerol (1,2-di-(9Z)-octadecenoyl, 18:1(9Z)/18:1(9Z)) + octadecanoate (n-C18:0) + H+ | cytosol | - | Cre01.g002400.t1.1 or Cre03.g144524.t1.1 or Cre14.g611552.t1.1 or Cre14.g615550.t1.1 or Cre09.g391986.t1.1 or Cre03.g193500.t1.2 or Cre05.g234801.t1.1 or Cre06.g275150.t1.2 or Cre07.g325150.t1.1 or (Cre12.g541352.t1.1 or Cre12.g541352.t2.1) or Cre12.g498750.t1.1 or Cre17.g698600.t1.1 or Cre17.g699100.t1.1 or Cre07.g322900.t1.1 | -
acyl-CoA: diacylglycerol acyltransferase (18:1(11Z)) | 1,2-Diacyl-sn-glycerol (1,2-di-(9Z)-octadecenoyl, 18:1(9Z)/18:1(9Z)) + (11Z)-octadecenoyl-coa => Triacylglycerol (18:1(9Z)/18:1(9Z)/18:1(11Z)) + Coenzyme A | cytosol | - | Cre01.g045903.t1.1 or Cre12.g557750.t1.1 or Cre03.g205050.t1.2 or Cre09.g386912.t1.1 or Cre06.g299050.t1.2 or Cre02.g079050.t1.1 | -
triacylglycerol acylhydrolase (18:1(9Z)/18:1(9Z)/18:1(11Z)) | Triacylglycerol (18:1(9Z)/18:1(9Z)/18:1(11Z)) + H2O => 1,2-Diacyl-sn-glycerol (1,2-di-(9Z)-octadecenoyl, 18:1(9Z)/18:1(9Z)) + octadecenoate (18:1(11Z)) + H+ | cytosol | - | Cre01.g002400.t1.1 or Cre03.g144524.t1.1 or Cre14.g611552.t1.1 or Cre14.g615550.t1.1 or Cre09.g391986.t1.1 or Cre03.g193500.t1.2 or Cre05.g234801.t1.1 or Cre06.g275150.t1.2 or Cre07.g325150.t1.1 or (Cre12.g541352.t1.1 or Cre12.g541352.t2.1) or Cre12.g498750.t1.1 or Cre17.g698600.t1.1 or Cre17.g699100.t1.1 or Cre07.g322900.t1.1 | -
acyl-CoA: diacylglycerol acyltransferase (18:1(9Z)) | 1,2-Diacyl-sn-glycerol (1,2-di-(9Z)-octadecenoyl, 18:1(9Z)/18:1(9Z)) + (9Z)-octadecenoyl-coa => Triacylglycerol (18:1(9Z)/18:1(9Z)/18:1(9Z)) + Coenzyme A | cytosol | - | Cre01.g045903.t1.1 or Cre12.g557750.t1.1 or Cre03.g205050.t1.2 or Cre09.g386912.t1.1 or Cre06.g299050.t1.2 or Cre02.g079050.t1.1 | -
triacylglycerol acylhydrolase (18:1(9Z)/18:1(9Z)/18:1(9Z)) | Triacylglycerol (18:1(9Z)/18:1(9Z)/18:1(9Z)) + H2O => 1,2-Diacyl-sn-glycerol (1,2-di-(9Z)-octadecenoyl, 18:1(9Z)/18:1(9Z)) + octadecenoate (18:1(9Z)) + H+ | cytosol | - | Cre01.g002400.t1.1 or Cre03.g144524.t1.1 or Cre14.g611552.t1.1 or Cre14.g615550.t1.1 or Cre09.g391986.t1.1 or Cre03.g193500.t1.2 or Cre05.g234801.t1.1 or Cre06.g275150.t1.2 or Cre07.g325150.t1.1 or (Cre12.g541352.t1.1 or Cre12.g541352.t2.1) or Cre12.g498750.t1.1 or Cre17.g698600.t1.1 or Cre17.g699100.t1.1 or Cre07.g322900.t1.1 | -
acyl-CoA: diacylglycerol acyltransferase (18:3(5Z,9Z,12Z)) | 1,2-Diacyl-sn-glycerol (1,2-di-(9Z)-octadecenoyl, 18:1(9Z)/18:1(9Z)) + pinolenyl-coa => Triacylglycerol (18:1(9Z)/18:1(9Z)/18:3(5Z,9Z,12Z)) + Coenzyme A | cytosol | - | Cre01.g045903.t1.1 or Cre12.g557750.t1.1 or Cre03.g205050.t1.2 or Cre09.g386912.t1.1 or Cre06.g299050.t1.2 or Cre02.g079050.t1.1 | -
triacylglycerol acylhydrolase (18:1(9Z)/18:1(9Z)/18:3(5Z,9Z,12Z)) | Triacylglycerol (18:1(9Z)/18:1(9Z)/18:3(5Z,9Z,12Z)) + H2O => 1,2-Diacyl-sn-glycerol (1,2-di-(9Z)-octadecenoyl, 18:1(9Z)/18:1(9Z)) + pinolenic acid (18:3(5Z,9Z,12Z)) + H+ | cytosol | - | Cre01.g002400.t1.1 or Cre03.g144524.t1.1 or Cre14.g611552.t1.1 or Cre14.g615550.t1.1 or Cre09.g391986.t1.1 or Cre03.g193500.t1.2 or Cre05.g234801.t1.1 or Cre06.g275150.t1.2 or Cre07.g325150.t1.1 or (Cre12.g541352.t1.1 or Cre12.g541352.t2.1) or Cre12.g498750.t1.1 or Cre17.g698600.t1.1 or Cre17.g699100.t1.1 or Cre07.g322900.t1.1 | -
acyl-CoA: diacylglycerol acyltransferase (18:4(5Z,9Z,12Z,15Z)) | 1,2-Diacyl-sn-glycerol (1,2-di-(9Z)-octadecenoyl, 18:1(9Z)/18:1(9Z)) + coniferonyl-coa => Triacylglycerol (18:1(9Z)/18:1(9Z)/18:4(5Z,9Z,12Z,15Z)) + Coenzyme A | cytosol | - | Cre01.g045903.t1.1 or Cre12.g557750.t1.1 or Cre03.g205050.t1.2 or Cre09.g386912.t1.1 or Cre06.g299050.t1.2 or Cre02.g079050.t1.1 | -
triacylglycerol acylhydrolase (18:1(9Z)/18:1(9Z)/18:4(5Z,9Z,12Z,15Z)) | Triacylglycerol (18:1(9Z)/18:1(9Z)/18:4(5Z,9Z,12Z,15Z)) + H2O => 1,2-Diacyl-sn-glycerol (1,2-di-(9Z)-octadecenoyl, 18:1(9Z)/18:1(9Z)) + coniferonic acid (18:4(5Z,9Z,12Z,15Z)) | cytosol | - | Cre01.g002400.t1.1 or Cre03.g144524.t1.1 or Cre14.g611552.t1.1 or Cre14.g615550.t1.1 or Cre09.g391986.t1.1 or Cre03.g193500.t1.2 or Cre05.g234801.t1.1 or Cre06.g275150.t1.2 or Cre07.g325150.t1.1 or (Cre12.g541352.t1.1 or Cre12.g541352.t2.1) or Cre12.g498750.t1.1 or Cre17.g698600.t1.1 or Cre17.g699100.t1.1 or Cre07.g322900.t1.1 | -
betaine lipid synthase (3-amino-3-carboxypropyltransferase) (18:1(9Z)/18:1(9Z)) | 1,2-Diacyl-sn-glycerol (1,2-di-(9Z)-octadecenoyl, 18:1(9Z)/18:1(9Z)) + S-Adenosyl-L-methionine => diacylglycerolhomoserine (18:1(9Z)/18:1(9Z)) + 5-Methylthioadenosine + H+ | cytosol | - | Cre07.g324200.t1.2 | -
betaine lipid synthase (trimethylase) (18:1(9Z)/18:1(9Z)) | diacylglycerolhomoserine (18:1(9Z)/18:1(9Z)) + 3 S-Adenosyl-L-methionine => diacylglyceryl-N,N,N-trimethylhomoserine (18:1(9Z)/18:1(9Z)) + 3 S-Adenosyl-L-homocysteine + 3 H+ | cytosol | - | Cre07.g324200.t1.2 | -
oleate desaturase (18:1(9Z)/18:2(9Z,12Z)) (DGTS) | diacylglyceryl-N,N,N-trimethylhomoserine (18:1(9Z)/18:1(9Z)) + O2 + 2 Nicotinamide adenine dinucleotide - reduced => diacylglyceryl-N,N,N-trimethylhomoserine (18:1(9Z)/18:2(9Z,12Z)) + 2 H2O + 2 Nicotinamide adenine dinucleotide | cytosol | - | Cre13.g590500.t1.1 or Cre17.g711150.t1.2 or Cre06.g288650.t1.2 | -
delta5 desaturase (18:1(9Z)/18:3(5Z,9Z,12Z)) (DGTS) | diacylglyceryl-N,N,N-trimethylhomoserine (18:1(9Z)/18:2(9Z,12Z)) + O2 + 2 Nicotinamide adenine dinucleotide - reduced => diacylglyceryl-N,N,N-trimethylhomoserine (18:1(9Z)/18:3(5Z,9Z,12Z)) + 2 H2O + 2 Nicotinamide adenine dinucleotide | cytosol | - | (Cre10.g453600.t1.2 or Cre10.g453600.t2.1) or Cre13.g590500.t1.1 or Cre17.g711150.t1.2 or Cre06.g288650.t1.2 | -
linoleate desaturase (18:1(9Z)/18:4(5Z,9Z,12Z,15Z)) (DGTS) | diacylglyceryl-N,N,N-trimethylhomoserine (18:1(9Z)/18:3(5Z,9Z,12Z)) + O2 + 2 Nicotinamide adenine dinucleotide - reduced => diacylglyceryl-N,N,N-trimethylhomoserine (18:1(9Z)/18:4(5Z,9Z,12Z,15Z)) + 2 H2O + 2 Nicotinamide adenine dinucleotide | cytosol | - | Cre01.g037600.t1.1 or Cre01.g037650.t1.2 or Cre01.g037700.t1.2 or Cre13.g590500.t1.1 or Cre17.g711150.t1.2 or Cre06.g288650.t1.2 | -
linoleate desaturase (18:2(9Z,12Z)/18:4(5Z,9Z,12Z,15Z)) | diacylglyceryl-N,N,N-trimethylhomoserine (18:1(9Z)/18:4(5Z,9Z,12Z,15Z)) + O2 + 2 Nicotinamide adenine dinucleotide - reduced => diacylglyceryl-N,N,N-trimethylhomoserine (18:2(9Z,12Z)/18:4(5Z,9Z,12Z,15Z)) + 2 H2O + 2 Nicotinamide adenine dinucleotide | cytosol | - | Cre01.g037600.t1.1 or Cre01.g037650.t1.2 or Cre01.g037700.t1.2 or Cre13.g590500.t1.1 or Cre17.g711150.t1.2 or Cre06.g288650.t1.2 | -
linoleate desaturase (18:3(9Z,12Z,15Z)/18:4(5Z,9Z,12Z,15Z)) | diacylglyceryl-N,N,N-trimethylhomoserine (18:2(9Z,12Z)/18:4(5Z,9Z,12Z,15Z)) + O2 + 2 Nicotinamide adenine dinucleotide - reduced => diacylglyceryl-N,N,N-trimethylhomoserine (18:3(9Z,12Z,15Z)/18:4(5Z,9Z,12Z,15Z)) + 2 H2O + 2 Nicotinamide adenine dinucleotide | cytosol | - | Cre01.g037600.t1.1 or Cre01.g037650.t1.2 or Cre01.g037700.t1.2 or Cre13.g590500.t1.1 or Cre17.g711150.t1.2 or Cre06.g288650.t1.2 | -
oleate desaturase (18:2(9Z,12Z)/18:3(5Z,9Z,12Z)) (DGTS) | diacylglyceryl-N,N,N-trimethylhomoserine (18:1(9Z)/18:3(5Z,9Z,12Z)) + O2 + 2 Nicotinamide adenine dinucleotide - reduced => diacylglyceryl-N,N,N-trimethylhomoserine (18:2(9Z,12Z)/18:3(5Z,9Z,12Z)) + 2 H2O + 2 Nicotinamide adenine dinucleotide | cytosol | - | Cre13.g590500.t1.1 or Cre17.g711150.t1.2 or Cre06.g288650.t1.2 | -
oleate desaturase (18:2(9Z,12Z)/18:4(5Z,9Z,12Z,15Z)) | diacylglyceryl-N,N,N-trimethylhomoserine (18:2(9Z,12Z)/18:3(5Z,9Z,12Z)) + O2 + 2 Nicotinamide adenine dinucleotide - reduced => diacylglyceryl-N,N,N-trimethylhomoserine (18:2(9Z,12Z)/18:4(5Z,9Z,12Z,15Z)) + 2 H2O + 2 Nicotinamide adenine dinucleotide | cytosol | - | Cre13.g590500.t1.1 or Cre17.g711150.t1.2 or Cre06.g288650.t1.2 | -
linoleate desaturase (18:3(9Z,12Z,15Z)/18:3(5Z,9Z,12Z)) | diacylglyceryl-N,N,N-trimethylhomoserine (18:2(9Z,12Z)/18:3(5Z,9Z,12Z)) + O2 + 2 Nicotinamide adenine dinucleotide - reduced => diacylglyceryl-N,N,N-trimethylhomoserine (18:3(9Z,12Z,15Z)/18:3(5Z,9Z,12Z)) + 2 H2O + 2 Nicotinamide adenine dinucleotide | cytosol | - | Cre01.g037600.t1.1 or Cre01.g037650.t1.2 or Cre01.g037700.t1.2 or Cre13.g590500.t1.1 or Cre17.g711150.t1.2 or Cre06.g288650.t1.2 | -
linoleate desaturase (18:3(9Z,12Z,15Z)/18:4(5Z,9Z,12Z,15Z)) | diacylglyceryl-N,N,N-trimethylhomoserine (18:3(9Z,12Z,15Z)/18:3(5Z,9Z,12Z)) + O2 + 2 Nicotinamide adenine dinucleotide - reduced => diacylglyceryl-N,N,N-trimethylhomoserine (18:3(9Z,12Z,15Z)/18:4(5Z,9Z,12Z,15Z)) + 2 H2O + 2 Nicotinamide adenine dinucleotide | cytosol | - | Cre01.g037600.t1.1 or Cre01.g037650.t1.2 or Cre01.g037700.t1.2 or Cre13.g590500.t1.1 or Cre17.g711150.t1.2 or Cre06.g288650.t1.2 | -
oleate desaturase (18:2(9Z,12Z)/18:2(9Z,12Z)) | diacylglyceryl-N,N,N-trimethylhomoserine (18:1(9Z)/18:2(9Z,12Z)) + O2 + 2 Nicotinamide adenine dinucleotide - reduced => diacylglyceryl-N,N,N-trimethylhomoserine (18:2(9Z,12Z)/18:2(9Z,12Z)) + 2 H2O + 2 Nicotinamide adenine dinucleotide | cytosol | - | Cre13.g590500.t1.1 or Cre17.g711150.t1.2 or Cre06.g288650.t1.2 | -
delta5 desaturase (18:2(9Z,12Z)/18:3(5Z,9Z,12Z)) | diacylglyceryl-N,N,N-trimethylhomoserine (18:2(9Z,12Z)/18:2(9Z,12Z)) + O2 + 2 Nicotinamide adenine dinucleotide - reduced => diacylglyceryl-N,N,N-trimethylhomoserine (18:2(9Z,12Z)/18:3(5Z,9Z,12Z)) + 2 H2O + 2 Nicotinamide adenine dinucleotide | cytosol | - | (Cre10.g453600.t1.2 or Cre10.g453600.t2.1) or Cre13.g590500.t1.1 or Cre17.g711150.t1.2 or Cre06.g288650.t1.2 | -
oleate desaturase (18:2(9Z,12Z)/18:1(9Z)) | diacylglyceryl-N,N,N-trimethylhomoserine (18:1(9Z)/18:1(9Z)) + O2 + 2 Nicotinamide adenine dinucleotide - reduced => diacylglyceryl-N,N,N-trimethylhomoserine (18:2(9Z,12Z)/18:1(9Z)) + 2 H2O + 2 Nicotinamide adenine dinucleotide | cytosol | - | Cre13.g590500.t1.1 or Cre17.g711150.t1.2 or Cre06.g288650.t1.2 | -
oleate desaturase (18:2(9Z,12Z)/18:2(9Z,12Z)) | diacylglyceryl-N,N,N-trimethylhomoserine (18:2(9Z,12Z)/18:1(9Z)) + O2 + 2 Nicotinamide adenine dinucleotide - reduced => diacylglyceryl-N,N,N-trimethylhomoserine (18:2(9Z,12Z)/18:2(9Z,12Z)) + 2 H2O + 2 Nicotinamide adenine dinucleotide | cytosol | - | Cre13.g590500.t1.1 or Cre17.g711150.t1.2 or Cre06.g288650.t1.2 | -
linoleate desaturase (18:3(9Z,12Z,15Z)/18:1(9Z)) | diacylglyceryl-N,N,N-trimethylhomoserine (18:2(9Z,12Z)/18:1(9Z)) + O2 + 2 Nicotinamide adenine dinucleotide - reduced => diacylglyceryl-N,N,N-trimethylhomoserine (18:3(9Z,12Z,15Z)/18:1(9Z)) + 2 H2O + 2 Nicotinamide adenine dinucleotide | cytosol | - | Cre01.g037600.t1.1 or Cre01.g037650.t1.2 or Cre01.g037700.t1.2 or Cre13.g590500.t1.1 or Cre17.g711150.t1.2 or Cre06.g288650.t1.2 | -
1,2-diacyl-sn-glycerol acylhydrolase (18:1(9Z)/18:1(9Z)) | 1,2-Diacyl-sn-glycerol (1,2-di-(9Z)-octadecenoyl, 18:1(9Z)/18:1(9Z)) + H2O => 1-monoacylglycerol (18:1(9Z)) + octadecenoate (18:1(9Z)) + H+ | cytosol | - | Cre01.g002400.t1.1 or Cre03.g144524.t1.1 or Cre14.g611552.t1.1 or Cre14.g615550.t1.1 or Cre09.g391986.t1.1 or Cre03.g193500.t1.2 or Cre05.g234801.t1.1 or Cre06.g275150.t1.2 or Cre07.g325150.t1.1 or (Cre12.g541352.t1.1 or Cre12.g541352.t2.1) or Cre12.g498750.t1.1 or Cre17.g698600.t1.1 or Cre17.g699100.t1.1 or Cre07.g322900.t1.1 | -
diacylglycerol kinase (18:1(9Z)/18:1(9Z)) | ATP + 1,2-Diacyl-sn-glycerol (1,2-di-(9Z)-octadecenoyl, 18:1(9Z)/18:1(9Z)) => ADP + 1,2-di-(9Z)-octadecenoyl-sn-glycerol 3-phosphate + H+ | cytosol | - | Cre07.g312400.t1.1 or Cre07.g325550.t1.1 | -
phospholipid: diacylglycerol acyltransferase (18:1(9Z)) | 1,2-di-(9Z)-octadecenoyl-sn-glycerol 3-phosphate + 1,2-Diacyl-sn-glycerol (1-hexadecanoyl,2-(11Z)-octadecenoyl, 16:0/18:1(11Z)) => 1-octadec-9-enoyl-sn-glycerol 3-phosphate + Triacylglycerol (16:0/18:1(11Z)/18:1(9Z)) | cytosol | - | Cre02.g106400.t1.1 | -
phospholipid: diacylglycerol acyltransferase (18:1(9Z)) | 1,2-di-(9Z)-octadecenoyl-sn-glycerol 3-phosphate + 1,2-Diacyl-sn-glycerol (1-hexadecanoyl,2-(9Z)-octadecenoyl, 16:0/18:1(9Z)) => 1-octadec-9-enoyl-sn-glycerol 3-phosphate + Triacylglycerol (16:0/18:1(9Z)/18:1(9Z)) | cytosol | - | Cre02.g106400.t1.1 | -
phospholipid: diacylglycerol acyltransferase (18:1(9Z)) | 1,2-di-(9Z)-octadecenoyl-sn-glycerol 3-phosphate + 1,2-Diacyl-sn-glycerol (1-octadecanoyl,2-(9Z)-octadecenoyl, 18:0/18:1(9Z)) => 1-octadec-9-enoyl-sn-glycerol 3-phosphate + Triacylglycerol (18:0/18:1(9Z)/18:1(9Z)) | cytosol | - | Cre02.g106400.t1.1 | -
phospholipid: diacylglycerol acyltransferase (18:1(9Z)) | 1,2-di-(9Z)-octadecenoyl-sn-glycerol 3-phosphate + 1,2-Diacyl-sn-glycerol (1,2-di-(11Z)-octadecenoyl, 18:1(11Z)/18:1(11Z)) => 1-octadec-9-enoyl-sn-glycerol 3-phosphate + Triacylglycerol (18:1(11Z)/18:1(11Z)/18:1(9Z)) | cytosol | - | Cre02.g106400.t1.1 | -
phospholipid: diacylglycerol acyltransferase (18:1(9Z)) | 1,2-di-(9Z)-octadecenoyl-sn-glycerol 3-phosphate + 1,2-Diacyl-sn-glycerol (1-(11Z)-octadecenoyl,2-(9Z)-octadecenoyl, 18:1(11Z)/18:1(9Z)) => 1-octadec-9-enoyl-sn-glycerol 3-phosphate + Triacylglycerol (18:1(11Z)/18:1(9Z)/18:1(9Z)) | cytosol | - | Cre02.g106400.t1.1 | -
phospholipid: diacylglycerol acyltransferase (18:1(9Z)) | 1,2-di-(9Z)-octadecenoyl-sn-glycerol 3-phosphate + 1,2-Diacyl-sn-glycerol (1-(9Z)-octadecenoyl,2-(11Z)-octadecenoyl, 18:1(9Z)/18:1(11Z)) => 1-octadec-9-enoyl-sn-glycerol 3-phosphate + Triacylglycerol (18:1(9Z)/18:1(11Z)/18:1(9Z)) | cytosol | - | Cre02.g106400.t1.1 | -
phospholipid: diacylglycerol acyltransferase (18:1(9Z)) | 1,2-di-(9Z)-octadecenoyl-sn-glycerol 3-phosphate + 1,2-Diacyl-sn-glycerol (1,2-di-(9Z)-octadecenoyl, 18:1(9Z)/18:1(9Z)) => 1-octadec-9-enoyl-sn-glycerol 3-phosphate + Triacylglycerol (18:1(9Z)/18:1(9Z)/18:1(9Z)) | cytosol | - | Cre02.g106400.t1.1 | -
phospholipid: diacylglycerol acyltransferase (16:0) | 1-(11Z)-octadecenoyl,2-hexadecanoyl-sn-glycerol 3-phosphate + 1,2-Diacyl-sn-glycerol (1,2-di-(9Z)-octadecenoyl, 18:1(9Z)/18:1(9Z)) => 1-octadec-11-enoyl-sn-glycerol 3-phosphate + Triacylglycerol (18:1(9Z)/18:1(9Z)/16:0) | cytosol | - | Cre02.g106400.t1.1 | -
phospholipid: diacylglycerol acyltransferase (16:0) | 1-(9Z)-octadecenoyl,2-hexadecanoyl-sn-glycerol 3-phosphate + 1,2-Diacyl-sn-glycerol (1,2-di-(9Z)-octadecenoyl, 18:1(9Z)/18:1(9Z)) => 1-octadec-9-enoyl-sn-glycerol 3-phosphate + Triacylglycerol (18:1(9Z)/18:1(9Z)/16:0) | cytosol | - | Cre02.g106400.t1.1 | -
phospholipid: diacylglycerol acyltransferase (18:1(11Z)) | 1-hexadecanoyl,2-(11Z)-octadecenoyl-sn-glycerol 3-phosphate + 1,2-Diacyl-sn-glycerol (1,2-di-(9Z)-octadecenoyl, 18:1(9Z)/18:1(9Z)) => 1-hexadecanoyl-sn-glycerol 3-phosphate + Triacylglycerol (18:1(9Z)/18:1(9Z)/18:1(11Z)) | cytosol | - | Cre02.g106400.t1.1 | -
1-hexadecanoyl-sn-glycerol 3-phosphate O-acyltransferase ((9Z)-C18:1) (CoA substrate) | 1-hexadecanoyl-sn-glycerol 3-phosphate + (9Z)-octadecenoyl-coa => Coenzyme A + 1-hexadecanoyl,2-(9Z)-octadecenoyl-sn-glycerol 3-phosphate | cytosol | - | Cre09.g398289.t1.1 | -

Subsystem: Glycerolipid metabolism